One subsystem of Path2Models BMID000000142486, a genome-scale metabolic model of Helicobacter pylori (strain 51): 29 reactions and 15 genes.
The model assigns no subsystems; reactions are grouped by the KEGG pathway of their KEGG reaction, so a group may be only a fragment of its pathway. Arrows are two-way because the pipeline did not curate directions.

- H(+) + L-glutamine zwitterion + ADP + phosphate <=> NH4(+) + ATP + L-glutamate in the intracellular. L-Glutamate:ammonia ligase (ADP-forming) (EC 6.3.1.2), encoded by KHP_0806.
- H2O + NADP(+) + L-glutamate <=> H(+) + NH4(+) + 2-oxoglutarate + NADPH in the intracellular. L-Glutamate:NADP+ oxidoreductase (deaminating) (EC 1.4.1.13, 1.4.1.2, 1.4.1.3, 1.4.1.4), encoded by KHP_0976 or KHP_0651.
- 2-oxoglutarate + 4-hydroxy-L-glutamate(1-) <=> L-glutamate + D-4-hydroxy-2-oxoglutarate in the intracellular. L-erythro-4-hydroxyglutamate:2-oxoglutarate aminotransferase (EC 2.6.1.1, 2.6.1.23), encoded by KHP_0651.
- pyruvate + glyoxylate <=> D-4-hydroxy-2-oxoglutarate in the intracellular. D-4-Hydroxy-2-oxoglutarate glyoxylate-lyase (EC 4.1.1.3, 4.1.2.14, 4.1.3.16), encoded by KHP_0999.
- 4-hydroxy-L-glutamate(1-) + oxaloacetate <=> D-4-hydroxy-2-oxoglutarate + D-aspartate(1-) in the intracellular. D-Aspartate:2-oxoglutarate aminotransferase (EC 2.6.1.21), encoded by KHP_0651.
- 2 H2O + (S)-1-pyrroline-5-carboxylate + NAD(+) <=> H(+) + NADH(2-) + L-glutamate in the intracellular. (S)-1-pyrroline-5-carboxylate:NAD+ oxidoreductase (EC 1.5.1.-, 1.5.1.12), encoded by KHP_0065.
- 2 H2O + (S)-1-pyrroline-5-carboxylate + NADP(+) <=> H(+) + NADPH + L-glutamate in the intracellular. (S)-1-pyrroline-5-carboxylate:NADP+ oxidoreductase (EC 1.5.1.12), encoded by KHP_0065.
- H2O + L-glutamic 5-semialdehyde zwitterion + NAD(+) <=> 2 H(+) + NADH(2-) + L-glutamate in the intracellular. L-Glutamate 5-semialdehyde:NAD+ oxidoreductase (EC 1.5.1.12), encoded by KHP_0065.
- H2O + NAD(+) + L-glutamate <=> H(+) + NADH(2-) + NH4(+) + 2-oxoglutarate in the intracellular. L-glutamate:NAD+ oxidoreductase (deaminating) (EC 1.4.1.2, 1.4.1.3, 1.4.1.4), encoded by KHP_0976 or KHP_0651.
- H(+) + H(+) + NADH(2-) + (S)-1-pyrroline-5-carboxylate <=> L-proline + NAD(+) in the intracellular. L-Proline:NAD+ 5-oxidoreductase (EC 1.5.1.2, 1.5.99.8), encoded by KHP_1054 or KHP_0065.
- H(+) + H(+) + NADH(2-) + 1-pyrroline-3-hydroxy-5-carboxylate <=> NAD(+) + trans-4-hydroxy-L-proline zwitterion in the intracellular. trans-4-Hydroxy-L-proline:NAD+ 5-oxidoreductase (EC 1.5.1.12, 1.5.1.2), encoded by KHP_1054.
- H(+) + H(+) + NADPH + 1-pyrroline-3-hydroxy-5-carboxylate <=> NADP(+) + trans-4-hydroxy-L-proline zwitterion in the intracellular. trans-4-Hydroxy-L-proline:NADP+ 5-oxidoreductase (EC 1.5.1.12, 1.5.1.2), encoded by KHP_1054.
- H(+) + FADH2 + 1-pyrroline-3-hydroxy-5-carboxylate <=> trans-4-hydroxy-L-proline zwitterion + FAD in the intracellular. trans-4-Hydroxy-L-proline:(acceptor) oxidoreductase (EC 1.5.-.-, 1.5.1.12, 1.5.99.8), encoded by KHP_1054.
- 2 H(+) + (S)-1-pyrroline-5-carboxylate + NADPH <=> L-proline + NADP(+) in the intracellular. L-Proline:NADP+ 5-oxidoreductase (EC 1.5.1.2), encoded by KHP_1054 or KHP_0065.
- 2 H2O + NADP(+) + 1-pyrroline-3-hydroxy-5-carboxylate <=> H(+) + 4-hydroxy-L-glutamate(1-) + NADPH in the intracellular. L-1-Pyrroline-3-hydroxy-5-carboxylate:NADP+ oxidoreductase (EC 1.5.1.12), encoded by KHP_0065.
- 2 H2O + NAD(+) + 1-pyrroline-3-hydroxy-5-carboxylate <=> H(+) + NADH(2-) + 4-hydroxy-L-glutamate(1-) in the intracellular. L-1-Pyrroline-3-hydroxy-5-carboxylate:NAD+ oxidoreductase (EC 1.5.1.-, 1.5.1.12), encoded by KHP_0065.
- H2O + L-4-hydroxyglutamate semialdehyde + NAD(+) <=> 2 H(+) + NADH(2-) + 4-hydroxy-L-glutamate(1-) in the intracellular. L-erythro-4-Hydroxyglutamate:NAD+ oxidoreductase (EC 1.5.1.12, 1.5.99.8), encoded by KHP_0065.
- H(+) + AH2 + (S)-1-pyrroline-5-carboxylate <=> L-proline + an oxidized electron acceptor in the intracellular. L-proline:(acceptor) oxidoreductase (EC 1.5.99.8), encoded by KHP_0065 or KHP_1054.
- 2 H(+) + urea + H2O <=> CO(2) + 2 NH4(+) in the intracellular. Urea amidohydrolase (EC 3.5.1.5), encoded by KHP_0075 or KHP_0076.
- H(+) + L-argininium(1+) <=> CO(2) + agmatinium(2+) in the intracellular. L-arginine carboxy-lyase (agmatine-forming) (EC 4.1.1.19), encoded by KHP_0937.
- 2 H(+) + N-carbamoylputrescinium(1+) + H2O <=> putrescine + CO(2) + NH4(+) in the intracellular. N-Carbamoylputrescine amidohydrolase (EC 3.5.1.53), encoded by KHP_0569.
- H(+) + carboxyspermidine <=> spermidine(3+) + CO(2) in the intracellular. carboxyspermidine carboxy-lyase (spermidine-forming) (EC 4.1.1.-, 4.1.1.96), encoded by KHP_0018.
- H(+) + carboxynorspermidine <=> CO(2) + bis(3-azaniumylpropyl)azanium in the intracellular. carboxynorspermidine carboxy-lyase (norspermidine-forming) (EC 4.1.1.-, 4.1.1.96), encoded by KHP_0018.
- H(+) + spermidine(3+) + 5'-S-methyl-5'-thioadenosine <=> putrescine + S-adenosylmethioninaminium in the intracellular. S-adenosylmethioninamine:putrescine 3-aminopropyltransferase (EC 2.5.1.16), encoded by KHP_0495.
- H(+) + 5'-S-methyl-5'-thioadenosine + spermine(4+) <=> spermidine(3+) + S-adenosylmethioninaminium in the intracellular. S-adenosylmethioninamine:spermidine 3-aminopropyltransferase (EC 2.5.1.16, 2.5.1.22), encoded by KHP_0495.
- H2O + 4-guanidiniumylbutanamide(1+) <=> 4-guanidinobutanoic acid zwitterion + NH4(+) in the intracellular. 4-Guanidinobutanamide amidohydrolase (EC 3.5.1.4), encoded by KHP_0291.
- H2O + L-glutamine zwitterion <=> NH4(+) + L-glutamate in the intracellular. L-Glutamine amidohydrolase (EC 1.4.1.13, 1.4.7.1, 3.5.1.2, 3.5.1.38, 4.3.3.6, 6.3.5.4, 6.3.5.5), encoded by KHP_0806.
- H2O + L-argininium(1+) <=> L-ornithinium(1+) + urea in the intracellular. L-Arginine amidinohydrolase (EC 3.5.3.1), encoded by KHP_1390.
- 2 H(+) + N-carbamoylsarcosinate + ADP + phosphate <=> N-methylhydantoin + 2 H2O + ATP in the intracellular. N-Methylimidazolidine-2,4-dione amidohydrolase (ATP-hydrolysing) (EC 3.5.2.14), encoded by KHP_0627.

Subsystem: Arginine and proline metabolism